Valine, leucine and isoleucine metabolism in Saccharomyces cerevisiae S288C
Subsystem of The Consensus Genome-Scale Metabolic Model of Yeast (hongzhonglu/digital_cell_course), a genome-scale metabolic model of Saccharomyces cerevisiae S288C. It holds 23 reactions and 12 genes.

- 2-oxobutanoate + H+ + pyruvate => (S)-2-acetyl-2-hydroxybutanoate + CO2 in the mitochondrion. 2-aceto-2-hydroxybutanoate synthase (EC 2.2.1.6), encoded by (ILV6 and ILV2) or ILV2. PMID 8972574.
- (S)-2-acetyl-2-hydroxybutanoate + H+ + NADPH => (2R,3R)-2,3-dihydroxy-3-methylpentanoate + NADP(+) in the mitochondrion. ketol-acid reductoisomerase (2-aceto-2-hydroxybutanoate) (EC 1.1.1.86), encoded by ILV5. PMID 3027658.
- (2R,3R)-2,3-dihydroxy-3-methylpentanoate => (S)-3-methyl-2-oxopentanoate + H2O in the mitochondrion. dihydroxy-acid dehydratase (2,3-dihydroxy-3-methylpentanoate) (EC 4.2.1.9), encoded by ILV3. PMID 14576278.
- 2-oxoglutarate + L-isoleucine <=> (S)-3-methyl-2-oxopentanoate + L-glutamate in the mitochondrion. isoleucine transaminase (EC 2.6.1.42), encoded by BAT1. PMID 8798704.
- 2-oxoglutarate + L-leucine <=> 4-methyl-2-oxopentanoate + L-glutamate in the mitochondrion. leucine transaminase (EC 2.6.1.42), encoded by BAT1. PMID 8798704.
- 2-oxoglutarate + L-valine <=> 3-methyl-2-oxobutanoate + L-glutamate in the mitochondrion. valine transaminase, mitochondiral (EC 2.6.1.42), encoded by BAT1. PMID 9748245.
- 3-methyl-2-oxobutanoate + acetyl-CoA + H2O => 2-isopropylmalate + CoA + H+ in the mitochondrion. 2-isopropylmalate synthase (EC 2.3.3.13), encoded by LEU4. PMID 6090272.
- (2S)-2-isopropyl-3-oxosuccinate + H+ => 4-methyl-2-oxopentanoate + CO2 in the mitochondrion. 2-oxo-4-methyl-3-carboxypentanoate decarboxylation (EC 2.6.1.42), no gene assigned.
- (2R,3S)-3-isopropylmalate <=> 2-isopropylmaleic acid + H2O in the cytoplasm. 3-isopropylmalate dehydratase (EC 4.2.1.33), encoded by LEU1. PMID 3071717.
- 2-isopropylmaleic acid + H2O <=> 2-isopropylmalate in the cytoplasm. 2-isopropylmalate hydratase (EC 4.2.1.33), encoded by LEU1. PMID 3071717.
- (2R,3S)-3-isopropylmalate + NAD => (2S)-2-isopropyl-3-oxosuccinate + H+ + NADH in the cytoplasm. 3-isopropylmalate dehydrogenase (EC 1.1.1.85), encoded by LEU2. PMID 6297759.
- (2S)-2-isopropyl-3-oxosuccinate + H+ => 4-methyl-2-oxopentanoate + CO2 in the cytoplasm. 2-oxo-4-methyl-3-carboxypentanoate decarboxylation (EC 2.6.1.42), no gene assigned.
- 2-oxoglutarate + L-leucine <=> 4-methyl-2-oxopentanoate + L-glutamate in the cytoplasm. leucine transaminase (EC 2.6.1.42), encoded by BAT2. PMID 9748245.
- 2-oxoglutarate + L-isoleucine <=> (S)-3-methyl-2-oxopentanoate + L-glutamate in the cytoplasm. isoleucine transaminase (EC 2.6.1.42), encoded by BAT2. PMID 8798704.
- 2-oxoglutarate + L-valine <=> 3-methyl-2-oxobutanoate + L-glutamate in the cytoplasm. valine transaminase (EC 2.6.1.42), encoded by BAT2. PMID 9748245.
- 3-methyl-2-oxobutanoate + acetyl-CoA + H2O => 2-isopropylmalate + CoA + H+ in the cytoplasm. 2-isopropylmalate synthase (EC 2.3.3.13), encoded by LEU4 or LEU9. PMID 6090272.
- H+ + 2 pyruvate => 2-acetyllactic acid + CO2 in the mitochondrion. acetolactate synthase (EC 2.2.1.6), encoded by (ILV6 and ILV2) or ILV2. PMID 8972574.
- 2-acetyllactic acid + H+ + NADPH => (R)-2,3-dihydroxy-3-methylbutanoate + NADP(+) in the mitochondrion. acetohydroxy acid isomeroreductase (EC 1.1.1.86), encoded by ILV5. PMID 8972574.
- (R)-2,3-dihydroxy-3-methylbutanoate => 3-methyl-2-oxobutanoate + H2O in the mitochondrion. dihydroxy-acid dehydratase (2,3-dihydroxy-3-methylbutanoate) (EC 4.2.1.9), encoded by ILV3. PMID 14576278.
- H2O + 3-hydroxy-2-methylpropanoyl-CoA => CoA + H+ + 3-hydroxy-2-methylpropanoate in the mitochondrion. 3-Hydroxy-2-methylpropanoyl-CoA hydrolase (EC 3.1.2.4), encoded by EHD3. added after new annotation (PR #142) | rxnDirection curated (PR #227)
- H2O + NAD + (S)-Methylmalonate semialdehyde <=> 2 H+ + NADH + Methylmalonate in the cytoplasm. (S)-Methylmalonate semialdehyde:NAD+ oxidoreductase (EC 1.2.1.3), encoded by HFD1. added after new annotation (PR #142)
- NAD + (2R,3S)-3-methylmalate => 2-oxobutanoate + CO2 + NADH in the cytoplasm. (2R,3S)-3-methylmalate:NAD+ oxidoreductase (EC 1.1.1.-, 1.1.1.85), no gene assigned. metabolites observed in metabolomics data (PR #156)
- H2O + 3-hydroxyisobutyryl-CoA <=> CoA + H+ + 3-hydroxyisobutyrate in the mitochondrion. (S)-3-hydroxyisobutyryl-CoA hydrolase (EC 3.1.2.4), encoded by EHD3. New rxns from databases curation (PR #304)

Genes: ILV6, ILV2, LEU1, LEU4, LEU9, LEU2, ILV5, ILV3, BAT2, BAT1, EHD3, HFD1